AGORA2 Salmonella enterica subsp arizonae serovar 62 z4 z23: Heme synthesis
Organism: Salmonella enterica subsp arizonae serovar 62 z4 z23
9 reactions and 8 genes.

1. Ferrochelatase, Cytosol (FCLTc)
   Fe2+ + Protoporphyrin -> 2 H+ + Protoheme  (cytosol)
   Genes: SARI_RS11415
   MetaNetX MNXR70157

2. Heme O synthase (HEMEOS), EC 2.5.1.-
   Farnesyl diphosphate + H2O + Protoheme -> Heme O + Diphosphate  (cytosol)
   Genes: SARI_RS11665
   MetaNetX MNXR83103

3. glutamate-1-semialdehyde aminotransferase (G1SAT), EC 5.4.3.8
   L-Glutamate 1-semialdehyde <-> 5-Amino-4-oxopentanoate  (cytosol)
   Genes: SARI_RS13095
   MetaNetX MNXR2422

4. Porphobilinogen Synthase (PPBNGS), EC 4.2.1.24
   2 5-Amino-4-oxopentanoate -> 2 H2O + H+ + Porphobilinogen  (cytosol)
   Genes: SARI_RS11940
   Rhea 24067; KEGG R00036; MetaNetX MNXR103095

5. Hydroxymethylbilane Synthase (HMBS), EC 2.5.1.61, 4.3.1.8
   H2O + 4 Porphobilinogen -> Hydroxymethylbilane + 4 Ammonium  (cytosol)
   Genes: SARI_RS17340
   Rhea 13188; KEGG R00084; MetaNetX MNXR100658

6. Uroporphyrinogen-Iii Synthase (UPP3S), EC 4.2.1.75
   Hydroxymethylbilane -> H2O + Uroporphyrinogen III  (cytosol)
   Genes: SARI_RS17345
   KEGG R03165; MetaNetX MNXR105139

7. Uroporphyrinogen Decarboxylase (Uroporphyrinogen Iii) (UPPDC1), EC 4.1.1.37
   4 H+ + Uroporphyrinogen III -> 4 CO2 + Coproporphyrinogen III  (cytosol)
   Genes: SARI_RS16310
   KEGG R03197; MetaNetX MNXR105140

8. Coproporphyrinogen Oxidase (O2 Required) (CPPPGO), EC 1.3.3.3
   Coproporphyrinogen III + 2 H+ + O2 -> 2 CO2 + 2 H2O + Protoporphyrinogen IX  (cytosol)
   Genes: SARI_RS02010
   Rhea 18260; KEGG R03220; MetaNetX MNXR96880

9. uroporphyrinogen decarboxylase (uroporphyrinogen I) (UPPDC2b), EC 4.1.1.37
   UroporphyrinogenI + 4 H+ -> 4 CO2 + Coproporphyrinogen I  (cytosol)
   Genes: SARI_RS16310
   MetaNetX MNXR5289